# Pentose and glucuronate interconversions - Flavobacterium psychrophilum 950106-1/1
KEGG pathway fpq00040
Organism: Flavobacterium psychrophilum 950106-1/1 (Prokaryotes > Bacteria > Bacteroidota > Flavobacterium)
Genes are placed on KEGG's reference pathway by orthology. The organism may not use every step.
Class: Metabolism > Carbohydrate metabolism

## Reactions
* UDP-glucose <=> UDP-glucuronate. UDP-glucose + H2O + 2 NAD+ <=> UDP-glucuronate + 2 NADH + 2 H+ (R00286, EC 1.1.1.22). Catalysed by UDPglucose 6-dehydrogenase: IB65_06110.
* D-Ribulose 5-phosphate <=> D-Xylulose 5-phosphate (R01529, EC 5.1.3.1). Catalysed by ribulose-phosphate 3-epimerase: IB65_10305.
